One subsystem of AGORA2 Enterococcus faecalis ERV25, a genome-scale metabolic model of Enterococcus faecalis ERV25, version 2.01: 6 reactions and 8 genes.

reaction | equation | compartment | EC | gene rule | PMID
Alanyl Aminopeptidase (Cys-Gly) | L-cysteinylglycine + H2O => L-cysteine + Glycine | cytosol | 3.4.11.1, 3.4.11.2, 3.4.11.23, 3.4.13.-, 3.4.13.18 | HMPREF1331_RS14915 or HMPREF1331_RS09230 | -
Gamma-Glutamylcysteine Synthetase | ATP + L-cysteine + L-glutamate => ADP + gamma-L-Glutamyl-L-cysteine + H+ + phosphate | cytosol | 6.3.2.2 | HMPREF1331_RS17365 | -
Glutathione Synthetase | ATP + gamma-L-Glutamyl-L-cysteine + Glycine => ADP + Reduced glutathione + H+ + phosphate | cytosol | 6.3.2.3 | HMPREF1331_RS17365 | -
glutathione:NADP+ oxidoreductase (CoA-acylating) | CoA + Reduced glutathione + NADP+ <=> CoA-glutathione + NADPH | cytosol | - | WP_002383325.1 or HMPREF1331_RS16785 | -
glutathione disulfide reductase | 2 Reduced glutathione + NADP+ <=> Oxidized glutathione + H+ + NADPH | cytosol | 1.8.1.7 | HMPREF1331_RS17240 | -
trypanothione:hydroperoxide oxidoreductase | N1,N8-Bis(glutathionyl)spermidine + Hydroperoxide <=> H2O + ROH + Trypanothione disulfide | cytosol | - | WP_002415983.1 or WP_002383183.1 | -

Genes: HMPREF1331_RS14915, HMPREF1331_RS09230, WP_002383325.1, HMPREF1331_RS16785, HMPREF1331_RS17365, HMPREF1331_RS17240, WP_002415983.1, WP_002383183.1

Subsystem: Glutathione metabolism